One subsystem of EMBL GEMs Prevotella nigrescens ATCC 33563, a genome-scale metabolic model of Prevotella nigrescens ATCC 33563: 20 reactions and 7 genes.
The model file names no subsystems; reactions are grouped by the subsystem or pathway that their identifiers have in BiGG, VMH, KEGG or MetaCyc, so a group may be only a fragment of its pathway.

reaction | equation | compartment | EC | gene rule | PMID
Acetyl-CoA C-acyltransferase (hexanoyl-CoA) (r) | Acetyl-CoA + Hexanoyl-CoA (n-C6:0CoA) <-> 3-Oxooctanoyl-CoA + CoA | cytosol | 2.3.1.9 | - | -
3-hydroxyacyl-CoA dehydrogenase (3-oxooctanoyl-CoA) | 3-Oxooctanoyl-CoA + H+ + NADH <-> (S)-3-Hydroxyoctanoyl-CoA + NAD+ | cytosol | 1.1.1.35 | - | -
3-hydroxyacyl-CoA dehydratase (3-hydroxyoctanoyl-CoA) | (S)-3-Hydroxyoctanoyl-CoA <-> H2O + Trans-Oct-2-enoyl-CoA | cytosol | 4.2.1.74 | - | -
Acyl-CoA dehydrogenase (octanoyl-CoA) | FAD + Octanoyl-CoA (n-C8:0CoA) <-> FADH2 + Trans-Oct-2-enoyl-CoA | cytosol | 1.3.99.3 | WP_004366488.1 | -
Acetyl-CoA carboxylase | Acetyl-CoA + ATP + Bicarbonate -> ADP + H+ + Malonyl-CoA + Phosphate | cytosol | 6.4.1.2 | WP_004366214.1 and J5A59_RS09890 [WP_004366216_1] | -
Malonyl-CoA-ACP transacylase | Acyl carrier protein + Malonyl-CoA <-> CoA + Malonyl-[acyl-carrier protein] | cytosol | 2.3.1.86 | WP_004363123.1 | -
Beta-ketoacyl-ACP synthase | Acetyl-ACP + H+ + Malonyl-[acyl-carrier protein] -> Acyl carrier protein + Acetoacetyl-ACP + CO2 | cytosol | 2.3.1.86 | WP_004365470.1 or fabF [WP_004366930_1] | -
Acetyl-CoA ACP transacylase | Acyl carrier protein + Acetyl-CoA <-> Acetyl-ACP + CoA | cytosol | 2.3.1.86 | WP_004365470.1 or fabF [WP_004366930_1] | -
Beta-ketoacyl-ACP synthase (2) | Acetyl-CoA + H+ + Malonyl-[acyl-carrier protein] -> Acetoacetyl-ACP + CO2 + CoA | cytosol | 2.3.1.180 | WP_004365470.1 or fabF [WP_004366930_1] | -
Malonyl-ACP decarboxylase | H+ + Malonyl-[acyl-carrier protein] -> Acetyl-ACP + CO2 | cytosol | 4.1.1.87 | WP_004365470.1 or fabF [WP_004366930_1] | -
Acyl-CoA dehydrogenase (butanoyl-CoA) | Butanoyl-CoA + FAD <-> Crotonoyl-CoA + FADH2 | cytosol | 1.3.99.3 | WP_004366488.1 | -
Acyl-CoA dehydrogenase (hexanoyl-CoA) | FAD + Hexanoyl-CoA (n-C6:0CoA) <-> FADH2 + Trans-Hex-2-enoyl-CoA | cytosol | 1.3.99.3 | WP_004366488.1 | -
Acyl-CoA dehydrogenase (decanoyl-CoA) | Decanoyl-CoA (n-C10:0CoA) + FAD <-> Trans-Dec-2-enoyl-CoA + FADH2 | cytosol | 1.3.99.3 | WP_004366488.1 | -
Acyl-CoA dehydrogenase (tetradecanoyl-CoA) | FAD + Tetradecanoyl-CoA (n-C14:0CoA) <-> FADH2 + Trans-Tetradec-2-enoyl-CoA | cytosol | 1.3.99.3 | WP_004366488.1 | -
Acyl-CoA dehydrogenase (hexadecanoyl-CoA) | FAD + Palmitoyl-CoA (n-C16:0CoA) <-> FADH2 + Trans-Hexadec-2-enoyl-CoA | cytosol | 1.3.99.3 | WP_004366488.1 | -
Acyl-CoA dehydrogenase (octadecanoyl-CoA) | FAD + Stearoyl-CoA (n-C18:0CoA) <-> FADH2 + Trans-Octadec-2-enoyl-CoA | cytosol | - | WP_004366488.1 | -
Phosphatidic acid synthase (Ecoli) | Glycerol 3-phosphate + 0.14 Cis-hexadec-9-enoyl-[acyl-carrier protein] (n-C16:1) + 0.04 Myristoyl-ACP (n-C14:0ACP) + Cis-octadec-11-enoyl-[acyl-carrier protein] (n-C18:1) + 0.72 Palmitoyl-ACP (n-C16:0ACP) + 0.1 Cis-tetradec-7-enoyl-[acyl-carrier protein] (n-C14:1) -> 2 Acyl carrier protein + 0.02 Phosphatidate (E.coli) | cytosol | - | - | -
CDP-Diacylglycerol synthetase (Ecoli) | CTP + H+ + 0.02 Phosphatidate (E.coli) <-> Diphosphate + 0.02 CDPdiacylglycerol (E coli) | cytosol | - | WP_004365523.1 | -
Phosphatidylglycerol synthase (Ecoli) | Glycerol 3-phosphate + 0.02 CDPdiacylglycerol (E coli) <-> CMP + H+ + 0.02 Phosphatidylglycerophosphate (Ecoli) | cytosol | - | - | -
Phosphatidylglycerol phosphate phosphatase (Ecoli) | H2O + 0.02 Phosphatidylglycerophosphate (Ecoli) -> Phosphate + 0.02 Phosphatidylglycerol (Ecoli) | cytosol | 3.1.3.27 | - | -

Subsystem: Membrane Lipid Metabolism